Vitamin B6 metabolism in Geodermatophilus obscurus (strain ATCC 25078 / DSM 43160 / JCM 3152 / G-20)
Subsystem of Path2Models BMID000000141838, a genome-scale metabolic model of Geodermatophilus obscurus (strain ATCC 25078 / DSM 43160 / JCM 3152 / G-20). It holds 19 reactions and 17 genes.
The model assigns no subsystems; reactions are grouped by the KEGG pathway of their KEGG reaction, so a group may be only a fragment of its pathway. Arrows are two-way because the pipeline did not curate directions.

1. Pyridoxamine-5'-phosphate:oxygen oxidoreductase (deaminating) (MNXR4532_i), EC 1.4.3.5
   H2O + pyridoxamine 5'-phosphate(1-) + dioxygen <-> NH4(+) + pyridoxal 5'-phosphate + hydrogen peroxide  (intracellular)
   Genes: Gobs_0831 or MetaCyc_GI00_78_MONOMER or MetaCyc_GI00_163_MONOMER or MetaCyc_GI00_568_MONOMER or MetaCyc_GI00_4994_MONOMER or MetaCyc_GI00_845_MONOMER

2. Pyridoxamine:oxygen oxidoreductase (deaminating) (MNXR14875_i), EC 1.4.3.5
   H2O + dioxygen + pyridoxaminium(1+) <-> NH4(+) + hydrogen peroxide + pyridoxal  (intracellular)
   Genes: Gobs_0831

3. ATP:pyridoxal 5'-phosphotransferase (MNXR4538_i), EC 2.7.1.35
   H(+) + pyridoxal 5'-phosphate + ADP <-> ATP + pyridoxal  (intracellular)
   Genes: Gobs_2218 or MetaCyc_GI00_2246_MONOMER

4. Pyridoxine:oxygen oxidoreductase (deaminating) (MNXR4540_i), EC 1.1.3.12, 1.4.3.5
   dioxygen + pyridoxine <-> hydrogen peroxide + pyridoxal  (intracellular)
   Genes: Gobs_0831

5. Pyridoxine:NADP+ 4-oxidoreductase (MNXR6914_i), EC 1.1.1.65
   H(+) + pyridoxal + NADPH <-> pyridoxine + NADP(+)  (intracellular)
   Genes: Gobs_0831

6. ATP:pyridoxine 5'-phosphotransferase (MNXR4539_i), EC 2.7.1.-, 2.7.1.35
   H(+) + pyridoxine 5'-phosphate(2-) + ADP <-> ATP + pyridoxine  (intracellular)
   Genes: Gobs_2218 or MetaCyc_GI00_2246_MONOMER

7. pyridoxine-5'-phosphate phosphohydrolase (MNXR4141_i), EC 3.1.3.74
   H2O + pyridoxine 5'-phosphate(2-) <-> pyridoxine + phosphate  (intracellular)
   Genes: Gobs_2218

8. pyridoxal-5'-phosphate phosphohydrolase (MNXR4543_i), EC 3.1.3.74
   pyridoxal + phosphate <-> pyridoxal 5'-phosphate + H2O  (intracellular)
   Genes: Gobs_2218

9. Pyridoxal 5-phosphate synthase (MNXR60414_i), EC 4.3.3.6
   H(+) + pyridoxal 5'-phosphate + 3 H2O + L-glutamate + phosphate <-> D-ribulose 5-phosphate(2-) + L-glutamine zwitterion + D-glyceraldehyde 3-phosphate  (intracellular)
   Genes: Gobs_3180 or Gobs_3182

10. Pyridoxine 5-phosphate:oxygen oxidoreductase (MNXR4138_i), EC 1.4.3.5
   dioxygen + pyridoxine 5'-phosphate(2-) <-> pyridoxal 5'-phosphate + hydrogen peroxide  (intracellular)
   Genes: Gobs_0831 or MetaCyc_GI00_845_MONOMER

11. ATP:pyridoxal 5'-phosphotransferase (MNXR4534_i), EC 2.7.1.35
   H(+) + pyridoxamine 5'-phosphate(1-) + ADP <-> ATP + pyridoxaminium(1+)  (intracellular)
   Genes: Gobs_2218 or MetaCyc_GI00_2246_MONOMER

12. pyridoxamine-5'-phosphate phosphohydrolase (MNXR3064_i), EC 3.1.3.74
   H2O + pyridoxamine 5'-phosphate(1-) <-> pyridoxaminium(1+) + phosphate  (intracellular)
   Genes: Gobs_2218

13. R07406 (MNXR60406_i), EC 1.1.1.262
   2 H(+) + (2S)-2-amino-3-oxo-4-(phosphonatooxy)butanoate <-> 3-ammonio-2-oxopropyl phosphate(1-) + CO(2)  (intracellular)

14. pyridoxine 5'-phosphate synthase (MNXR8716_i), EC 2.6.99.2
   H(+) + 2 H2O + pyridoxine 5'-phosphate(2-) + phosphate <-> 3-ammonio-2-oxopropyl phosphate(1-) + 1-deoxy-D-xylulose 5-phosphate(2-)  (intracellular)

15. O-Phospho-4-hydroxy-L-threonine phospho-lyase (adding water) (MNXR239_i), EC 4.2.3.1
   H2O + 4-(phosphonooxy)-L-threonine <-> 4-hydroxy-L-threonine + phosphate  (intracellular)
   Genes: Gobs_0781 or Gobs_3076 or Gobs_4152

16. O-Phospho-4-hydroxy-L-threonine:2-oxoglutarate aminotransferase (MNXR32039_i), EC 2.6.1.52
   2-oxoglutarate + 4-(phosphonooxy)-L-threonine <-> (R)-3-hydroxy-2-oxo-4-(phosphonatoooxy)butanoate + L-glutamate  (intracellular)
   Genes: Gobs_0829 or MetaCyc_GI00_843_MONOMER

17. 4-phospho-D-erythronate:NAD+ 2-oxidoreductase (MNXR4160_i), EC 1.1.1.290
   H(+) + NADH(2-) + (R)-3-hydroxy-2-oxo-4-(phosphonatoooxy)butanoate <-> 4-O-phosphonato-D-erythronate(3-) + NAD(+)  (intracellular)
   Genes: MetaCyc_GI00_2499_MONOMER

18. D-erythrose 4-phosphate:NAD+ oxidoreductase (MNXR1822_i), EC 1.2.1.72
   H2O + D-erythrose 4-phosphate(2-) + NAD(+) <-> 2 H(+) + NADH(2-) + 4-O-phosphonato-D-erythronate(3-)  (intracellular)
   Genes: MetaCyc_GI00_2074_MONOMER

19. NAD-dependent threonine 4-phosphate dehydrogenase (MNXR56517_i), EC 1.1.1.262
   2 H(+) + NADH(2-) + (2S)-2-amino-3-oxo-4-(phosphonatooxy)butanoate <-> 4-(phosphonooxy)-L-threonine + NAD(+)  (intracellular)

Genes: Gobs_3180, Gobs_3182, Gobs_0831, MetaCyc_GI00_78_MONOMER, MetaCyc_GI00_163_MONOMER, MetaCyc_GI00_568_MONOMER, MetaCyc_GI00_4994_MONOMER, MetaCyc_GI00_845_MONOMER, Gobs_2218, MetaCyc_GI00_2246_MONOMER, Gobs_0781, Gobs_3076, Gobs_4152, Gobs_0829, MetaCyc_GI00_843_MONOMER, MetaCyc_GI00_2499_MONOMER, MetaCyc_GI00_2074_MONOMER